Cardiolipin Biosynthesis CL(16:1(9Z)/22:5(7Z,10Z,13Z,16Z,19Z)/22:5(7Z,10Z,13Z,16Z,19Z)/22:6(4Z,7Z,10Z,13Z,16Z,19Z)) (SMP0093361, PW094382)

Organism: Rattus norvegicus
Category: Metabolic

Description
Cardiolipin (CL) is an important component of the inner mitochondrial membrane where it constitutes about 20% of the total lipid composition. It is essential for the optimal function of numerous enzymes that are involved in mitochondrial energy metabolism (Wikipedia). Cardiolipin biosynthesis occurs mainly in the mitochondria, but there also exists an alternative synthesis route for CDP-diacylglycerol that takes place in the endoplasmic reticulum. This second route may supplement this pathway. All membrane-localized enzymes are coloured dark green in the image. First, dihydroxyacetone phosphate (or glycerone phosphate) from glycolysis is used by the cytosolic enzyme glycerol-3-phosphate dehydrogenase [NAD(+)] to synthesize sn-glycerol 3-phosphate. Second, the mitochondrial outer membrane enzyme glycerol-3-phosphate acyltransferase esterifies an acyl-group to the sn-1 position of sn-glycerol 3-phosphate to form 1-acyl-sn-glycerol 3-phosphate (lysophosphatidic acid or LPA). Third, the enzyme 1-acyl-sn-glycerol-3-phosphate acyltransferase converts LPA into phosphatidic acid (PA or 1,2-diacyl-sn-glycerol 3-phosphate) by esterifying an acyl-group to the sn-2 position of the glycerol backbone. PA is then transferred to the inner mitochondrial membrane to continue cardiolipin synthesis. Fourth, magnesium-dependent phosphatidate cytidylyltransferase catalyzes the conversion of PA into CDP-diacylglycerol. Fifth, CDP-diacylglycerol--glycerol-3-phosphate 3-phosphatidyltransferase synthesizes phosphatidylglycerophosphate (PGP). Sixth, phosphatidylglycerophosphatase and protein-tyrosine phosphatase dephosphorylates PGP to form phosphatidylglycerol (PG). Last, cardiolipin synthase catalyzes the synthesis of cardiolipin by transferring a phosphatidyl group from a second CDP-diacylglycerol to PG. It requires a divalent metal cation cofactor.

Steps
1. NADH + Dihydroxyacetone phosphate + Hydrogen Ion => NAD + Glycerol 3-phosphate; catalysed by Glycerol-3-phosphate dehydrogenase [NAD(+)], cytoplasmic (Gpd1l)
2. Palmitoleyl-CoA + Glycerol 3-phosphate => Coenzyme A + LPA(16:1(9Z)/0:0); catalysed by Glycerol-3-phosphate acyltransferase 2, mitochondrial (Gpat2)
3. Clupanodonoyl-CoA + LPA(16:1(9Z)/0:0) => Coenzyme A + PA(16:1(9Z)/22:5(7Z,10Z,13Z,16Z,19Z)); catalysed by 1-acylglycerol-3-phosphate O-acyltransferase 1
4. Transport: PA(16:1(9Z)/22:5(7Z,10Z,13Z,16Z,19Z)) [Mitochondrial Outer Membrane] => PA(16:1(9Z)/22:5(7Z,10Z,13Z,16Z,19Z)) [Mitochondrial Inner Membrane]
5. PA(16:1(9Z)/22:5(7Z,10Z,13Z,16Z,19Z)) + Cytidine triphosphate => Pyrophosphate + CDP-DG(16:1(9Z)/22:5(7Z,10Z,13Z,16Z,19Z)); catalysed by Phosphatidate cytidylyltransferase (Cds2); EC 2.7.7.41
6. Glycerol 3-phosphate + CDP-DG(16:1(9Z)/22:5(7Z,10Z,13Z,16Z,19Z)) => Cytidine monophosphate + PGP(16:1(9Z)/22:5(7Z,10Z,13Z,16Z,19Z)); catalysed by CDP-diacylglycerol--glycerol-3-phosphate 3-phosphatidyltransferase (Pgs1); EC 2.7.8.5
7. PGP(16:1(9Z)/22:5(7Z,10Z,13Z,16Z,19Z)) + Water => PG(16:1(9Z)/22:5(7Z,10Z,13Z,16Z,19Z)) + Phosphate; catalysed by Phosphatidylglycerophosphatase and protein-tyrosine phosphatase 1 (Ptpmt1)
8. PG(16:1(9Z)/22:5(7Z,10Z,13Z,16Z,19Z)) + CDP-DG(22:5(7Z,10Z,13Z,16Z,19Z)/22:6(4Z,7Z,10Z,13Z,16Z,19Z)) => Cytidine monophosphate + CL(16:1(9Z)/22:5(7Z,10Z,13Z,16Z,19Z)/22:5(7Z,10Z,13Z,16Z,19Z)/22:6(4Z,7Z,10Z,13Z,16Z,19Z)); catalysed by Cardiolipin synthase (CMP-forming) (Crls1)

Linked pathways
Glycolysis via Dihydroxyacetone phosphate

Proteins
Phosphatidate cytidylyltransferase (Cds2, G3V8W2); Phosphatidylglycerophosphatase and protein-tyrosine phosphatase 1 (Ptpmt1, G3V7B6); CDP-diacylglycerol--glycerol-3-phosphate 3-phosphatidyltransferase (Pgs1, D4A5W8); Cardiolipin synthase (CMP-forming) (Crls1, Q5U2V5); Glycerol-3-phosphate dehydrogenase [NAD(+)] (Gpd1l, D3ZAP9); Glycerol-3-phosphate acyltransferase 2, mitochondrial (Gpat2, D3ZI76); 1-acylglycerol-3-phosphate O-acyltransferase 1

Metabolites
CDP-DG(16:1(9Z)/22:5(7Z,10Z,13Z,16Z,19Z)); CDP-DG(22:5(7Z,10Z,13Z,16Z,19Z)/22:6(4Z,7Z,10Z,13Z,16Z,19Z)); CL(16:1(9Z)/22:5(7Z,10Z,13Z,16Z,19Z)/22:5(7Z,10Z,13Z,16Z,19Z)/22:6(4Z,7Z,10Z,13Z,16Z,19Z)); Clupanodonoyl-CoA; Coenzyme A; Cytidine monophosphate; Cytidine triphosphate; Dihydroxyacetone phosphate; Glycerol 3-phosphate; Hydrogen Ion; LPA(16:1(9Z)/0:0); NAD; NADH; PA(16:1(9Z)/22:5(7Z,10Z,13Z,16Z,19Z)); PG(16:1(9Z)/22:5(7Z,10Z,13Z,16Z,19Z)); PGP(16:1(9Z)/22:5(7Z,10Z,13Z,16Z,19Z)); Palmitoleyl-CoA; Phosphate; Pyrophosphate; Water